Pathway: Metabolic pathways - Pomacea canaliculata (golden apple snail) (part 11 of 11)
KEGG pathway pcan01100
Organism: Pomacea canaliculata (golden apple snail) (Eukaryotes > Animals > other Protostomes > Mollusks)
Genes are placed on KEGG's reference pathway by orthology. The organism may not use every step.

## Further reactions
  2-Methylbut-2-enoyl-CoA <=> (S)-2-Methylbutanoyl-CoA. (S)-2-Methylbutanoyl-CoA + Acceptor <=> 2-Methylbut-2-enoyl-CoA + Reduced acceptor (R03172, EC 1.3.8.1, 1.3.8.5, 1.3.8.7). Catalysed by butyryl-CoA dehydrogenase: 112561493; acyl-CoA dehydrogenase: 112576334; short-chain 2-methylacyl-CoA dehydrogenase: 112563554.
  2-Aminoethylphosphonate <=> CMP-2-aminoethylphosphonate. CTP + 2-Aminoethylphosphonate <=> Diphosphate + CMP-2-aminoethylphosphonate (R04247, EC 2.7.7.14). Catalysed by ethanolamine-phosphate cytidylyltransferase: 112574394.
  CMP-2-aminoethylphosphonate <=> Diacylglyceryl-2-aminoethylphosphonate. CMP-2-aminoethylphosphonate + 1,2-Diacyl-sn-glycerol <=> CMP + Diacylglyceryl-2-aminoethylphosphonate (R04920, EC 2.7.8.1). Catalysed by ethanolaminephosphotransferase: 112573300; choline/ethanolamine phosphotransferase: 112560592.
  trans-3-Hydroxy-L-proline <=> 1-Pyrroline-2-carboxylate. trans-3-Hydroxy-L-proline <=> 1-Pyrroline-2-carboxylate + H2O (R04374, EC 4.2.1.77). Catalysed by trans-L-3-hydroxyproline dehydratase: 112570601.
  O-1-Alk-1-enyl-2-acyl-sn-glycero-3-phosphoethanolamine <=> 1-Alkyl-2-acylglycerophosphoethanolamine. 1-Alkyl-2-acylglycerophosphoethanolamine + 2 Ferrocytochrome b5 + Oxygen + 2 H+ <=> O-1-Alk-1-enyl-2-acyl-sn-glycero-3-phosphoethanolamine + 2 Ferricytochrome b5 + 2 H2O (R04571, EC 1.14.19.77). Catalysed by plasmanylethanolamine desaturase: 112576912.
  O-1-Alk-1-enyl-2-acyl-sn-glycero-3-phosphoethanolamine <=> 1-Alkenyl-2-acylglycerol. O-1-Alk-1-enyl-2-acyl-sn-glycero-3-phosphoethanolamine + CMP <=> 1-Alkenyl-2-acylglycerol + CDP-ethanolamine (R07384, EC 2.7.8.1). Catalysed by ethanolaminephosphotransferase: 112573300; choline/ethanolamine phosphotransferase: 112560592.
  O-1-Alk-1-enyl-2-acyl-sn-glycero-3-phosphoethanolamine <=> 2-Acyl-1-(1-alkenyl)-sn-glycero-3-phosphate. O-1-Alk-1-enyl-2-acyl-sn-glycero-3-phosphoethanolamine + H2O <=> 2-Acyl-1-(1-alkenyl)-sn-glycero-3-phosphate + Ethanolamine (R07385, EC 3.1.4.4). Catalysed by phospholipase D1/2: 112566038; phospholipase D3/4: 112570494.
  Phosphatidylinositol-3,4,5-trisphosphate <=> 1-Phosphatidyl-D-myo-inositol 4,5-bisphosphate. Phosphatidylinositol-3,4,5-trisphosphate + H2O <=> 1-Phosphatidyl-D-myo-inositol 4,5-bisphosphate + Orthophosphate (R04513, EC 3.1.3.67). Catalysed by phosphatidylinositol-3,4,5-trisphosphate 3-phosphatase and dual-specificity protein phosphatase PTEN: 112577354.
  Phosphatidylinositol-3,4,5-trisphosphate <=> 1-Phosphatidyl-D-myo-inositol 4,5-bisphosphate. ATP + 1-Phosphatidyl-D-myo-inositol 4,5-bisphosphate <=> ADP + Phosphatidylinositol-3,4,5-trisphosphate (R04545, EC 2.7.1.153). Catalysed by phosphatidylinositol-4,5-bisphosphate 3-kinase catalytic subunit alpha/beta/delta: 112554344, 112556149.
  D-Galactosyl-N-acetyl-D-galactosaminyl-(N-acetylneuraminyl)-D-galactosyl-D-glucosylceramide <=> N-Acetyl-D-galactosaminyl-(N-acetylneuraminyl)-D-galactosyl-D-glucosylceramide. D-Galactosyl-N-acetyl-D-galactosaminyl-(N-acetylneuraminyl)-D-galactosyl-D-glucosylceramide + H2O <=> N-Acetyl-D-galactosaminyl-(N-acetylneuraminyl)-D-galactosyl-D-glucosylceramide + D-Galactose (R04633, EC 3.2.1.23). Catalysed by beta-galactosidase: 112564118, 112564119.
  N-Acetyl-D-galactosaminyl-(N-acetylneuraminyl)-D-galactosyl-D-glucosylceramide <=> GM3. N-Acetyl-D-galactosaminyl-(N-acetylneuraminyl)-D-galactosyl-D-glucosylceramide + H2O <=> GM3 + N-Acetyl-D-galactosamine (R04586, EC 3.2.1.52). Catalysed by hexosaminidase: 112553991, 112571424, 112571470, 112572779, 112575770, 112576421.
  5-Hydroxyindoleacetaldehyde <=> 5-Hydroxyindoleacetate. 5-Hydroxyindoleacetaldehyde + NAD+ + H2O <=> 5-Hydroxyindoleacetate + H+ + NADH (R04903, EC 1.2.1.3). Catalysed by aldehyde dehydrogenase (NAD+): 112554276, 112566866; aldehyde dehydrogenase family 9 member A1: 112564937; aldehyde dehydrogenase family 7 member A1: 112553791.
  5-Hydroxykynurenamine <=> 4,6-Dihydroxyquinoline. 5-Hydroxykynurenamine + H2O + Oxygen <=> 4,6-Dihydroxyquinoline + Ammonia + Hydrogen peroxide + H2O (R04908, EC 1.4.3.4). Catalysed by monoamine oxidase: 112555119, 112555120, 112557312, 112557317.
  5-Hydroxykynurenamine <=> 5-Hydroxykynurenine. 5-Hydroxykynurenamine + CO2 <=> 5-Hydroxykynurenine (R04909, EC 4.1.1.28). Catalysed by aromatic-L-amino-acid/L-tryptophan decarboxylase: 112576021.
  Se-Methyl-L-selenocysteine <=> Methaneselenol. Se-Methyl-L-selenocysteine + H2O <=> Pyruvate + Ammonia + Methaneselenol (R09366, EC 4.4.1.1, 4.4.1.13). Catalysed by kynurenine---oxoglutarate transaminase / cysteine-S-conjugate beta-lyase / glutamine---phenylpyruvate transaminase: 112576260; cystathionine gamma-lyase: 112573962, 112573963, 112573975.
  L-Selenocystathionine <=> Selenohomocysteine. L-Selenocystathionine + H2O <=> Selenohomocysteine + Ammonia + Pyruvate (R04941, EC 4.4.1.13). Catalysed by kynurenine---oxoglutarate transaminase / cysteine-S-conjugate beta-lyase / glutamine---phenylpyruvate transaminase: 112576260.
  Selenohomocysteine <=> L-Selenomethionine. Selenohomocysteine + 5-Methyltetrahydropteroyltri-L-glutamate <=> L-Selenomethionine + Tetrahydropteroyltri-L-glutamate (R09365, EC 2.1.1.13). Catalysed by 5-methyltetrahydrofolate--homocysteine methyltransferase: 112569910.
  L-Selenomethionine <=> Methaneselenol. L-Selenomethionine + H2O <=> Methaneselenol + Ammonia + 2-Oxobutanoate (R04770, EC 4.4.1.1). Catalysed by cystathionine gamma-lyase: 112573962, 112573963, 112573975.
  L-Selenomethionine <=> Selenomethionyl-tRNA(Met). ATP + L-Selenomethionine + tRNA(Met) <=> AMP + Diphosphate + Selenomethionyl-tRNA(Met) (R04773, EC 6.1.1.10). Catalysed by methionyl-tRNA synthetase: 112555098, 112556239.
  D-Urobilinogen <=> Bilirubin beta-diglucuronide. Bilirubin beta-diglucuronide + 2 H2O + 3 Reduced acceptor <=> D-Urobilinogen + 2 D-Glucuronate + 3 Acceptor (R04979, EC 3.2.1.31). Catalysed by beta-glucuronidase: 112561259, 112561260, 112561261.
  GA1 <=> GA2. GA1 + H2O <=> GA2 + D-Galactose (R05112, EC 3.2.1.23). Catalysed by beta-galactosidase: 112564118, 112564119.
  GA2 <=> Lactosylceramide. GA2 + H2O <=> Lactosylceramide + N-Acetyl-D-galactosamine (R03492, EC 3.2.1.52). Catalysed by hexosaminidase: 112553991, 112571424, 112571470, 112572779, 112575770, 112576421.
  trans-3-Chloroacrylic acid <=> trans-3-Chloroallyl aldehyde. trans-3-Chloroallyl aldehyde + H2O <=> trans-3-Chloroacrylic acid + 2 H+ (R05237, EC 1.2.1.3). Catalysed by aldehyde dehydrogenase (NAD+): 112554276, 112566866.
  trans-3-Chloroallyl aldehyde <=> trans-3-Chloro-2-propene-1-ol. trans-3-Chloro-2-propene-1-ol + NAD+ <=> trans-3-Chloroallyl aldehyde + NADH + H+ (R05233, EC 1.1.1.1). Catalysed by S-(hydroxymethyl)glutathione dehydrogenase / alcohol dehydrogenase: 112557442.
  cis-3-Chloroacrylic acid <=> cis-3-Chloroallyl aldehyde. cis-3-Chloroallyl aldehyde + H2O <=> cis-3-Chloroacrylic acid + 2 H+ (R05238, EC 1.2.1.3). Catalysed by aldehyde dehydrogenase (NAD+): 112554276, 112566866.
  cis-3-Chloroallyl aldehyde <=> cis-3-Chloro-2-propene-1-ol. cis-3-Chloro-2-propene-1-ol + NAD+ <=> cis-3-Chloroallyl aldehyde + NADH + H+ (R05234, EC 1.1.1.1). Catalysed by S-(hydroxymethyl)glutathione dehydrogenase / alcohol dehydrogenase: 112557442.
  Chloroacetic acid <=> Chloroacetaldehyde. Chloroacetaldehyde + NAD+ + H2O <=> Chloroacetic acid + NADH + H+ (R05286, EC 1.2.1.3). Catalysed by aldehyde dehydrogenase (NAD+): 112554276, 112566866.
  Reduced riboflavin <=> Riboflavin. Reduced riboflavin + NADP+ <=> Riboflavin + NADPH + H+ (R05707, EC 1.5.1.30). Catalysed by biliverdin reductase / flavin reductase: 112555334.
  1-Phosphatidyl-1D-myo-inositol 3,5-bisphosphate <=> 1-Phosphatidyl-1D-myo-inositol 3-phosphate. ATP + 1-Phosphatidyl-1D-myo-inositol 3-phosphate <=> ADP + 1-Phosphatidyl-1D-myo-inositol 3,5-bisphosphate (R05802, EC 2.7.1.150). Catalysed by 1-phosphatidylinositol-3-phosphate 5-kinase: 112560700.
  Forssman antigen <=> Globoside. H2O + Forssman antigen <=> N-Acetyl-D-galactosamine + Globoside (R05966, EC 3.2.1.49). Catalysed by alpha-N-acetylgalactosaminidase: 112559739, 112560249, 112560712, 112560713, 112560714, 112560715.
  Globo-H <=> Galactosylgloboside. GDP-L-fucose + Galactosylgloboside <=> GDP + Globo-H (R05968, EC 2.4.1.69). Catalysed by galactoside 2-L-fucosyltransferase 1/2: 112553292, 112553375, 112554855, 112556519, 112556940, 112558077, 112558225, 112560251, 112561425, 112561426, 112561558, 112561583, 112561915, 112561979, 112562553, 112562695, 112562762, 112563041, 112563042, 112563043, 112563185, 112563308, 112565210, 112565435, 112577325.
  L-Allothreonine <=> Glycine. L-Allothreonine <=> Glycine + Acetaldehyde (R06171, EC 4.1.2.48). Catalysed by threonine aldolase: 112556466.
  Gal-TypeIIA glycolipid <=> Type IIIH glycolipid. GDP-L-fucose + Gal-TypeIIA glycolipid <=> GDP + Type IIIH glycolipid (R06031, EC 2.4.1.69). Catalysed by galactoside 2-L-fucosyltransferase 1/2: 112553292, 112553375, 112554855, 112556519, 112556940, 112558077, 112558225, 112560251, 112561425, 112561426, 112561558, 112561583, 112561915, 112561979, 112562553, 112562695, 112562762, 112563041, 112563042, 112563043, 112563185, 112563308, 112565210, 112565435, 112577325.
  15(S)-HPETE <=> (15S)-15-Hydroxy-5,8,11-cis-13-trans-eicosatetraenoate. 2 Glutathione + 15(S)-HPETE <=> Glutathione disulfide + (15S)-15-Hydroxy-5,8,11-cis-13-trans-eicosatetraenoate + H2O (R07035, EC 1.11.1.12). Catalysed by phospholipid-hydroperoxide glutathione peroxidase: 112554193, 112573590.
  1-(1-Alkenyl)-sn-glycero-3-phosphoethanolamine <=> O-1-Alk-1-enyl-2-acyl-sn-glycero-3-phosphoethanolamine. O-1-Alk-1-enyl-2-acyl-sn-glycero-3-phosphoethanolamine + H2O <=> 1-(1-Alkenyl)-sn-glycero-3-phosphoethanolamine + Carboxylate (R07379, EC 3.1.1.4). Catalysed by secretory phospholipase A2: 112553300, 112553362, 112553393, 112562956, 112567135, 112573387; phospholipase B1, membrane-associated: 112570678; cytosolic phospholipase A2: 112555279, 112575287, 112575457; HRAS-like suppressor 3: 112557521, 112562227, 112562229, 112574994, 112575129, 112575198, 112575310, 112575311, 112575619, 112576001, 112576212, 112576320.
  1-(1-Alkenyl)-sn-glycero-3-phosphoethanolamine <=> 1-(1-Alkenyl)-sn-glycerol. 1-(1-Alkenyl)-sn-glycero-3-phosphoethanolamine + H2O <=> 1-(1-Alkenyl)-sn-glycerol + Ethanolamine phosphate (R07380, EC 3.1.4.-). Catalysed by ectonucleotide pyrophosphatase/phosphodiesterase family member 6: 112557813.
  1-(1-Alkenyl)-sn-glycero-3-phosphoethanolamine <=> 1-(1-Alkenyl)-sn-glycero-3-phosphate. 1-(1-Alkenyl)-sn-glycero-3-phosphoethanolamine + H2O <=> 1-(1-Alkenyl)-sn-glycero-3-phosphate + Ethanolamine (R07388, EC 3.1.4.39). Catalysed by lysophospholipase D: 112561835.
  9-cis-Retinal <=> 9-cis-Retinoic acid. 9-cis-Retinal + NAD+ + H2O <=> 9-cis-Retinoic acid + NADH + H+ (R08385, EC 1.2.1.36). Catalysed by retinal dehydrogenase: 112555783.
  9-cis-Retinol <=> 9-cis-Retinal. 9-cis-Retinol + NADP+ <=> 9-cis-Retinal + NADPH + H+ (R08383, EC 1.1.1.-). Catalysed by dehydrogenase/reductase SDR family member 4: 112577144; retinol dehydrogenase 12: 112554670, 112560985, 112564926, 112570333, 112571056.
  N-Acetyl-D-galactosamine <=> N-Acetyl-alpha-D-galactosamine 1-phosphate. N-Acetyl-D-galactosamine + ATP <=> N-Acetyl-alpha-D-galactosamine 1-phosphate + ADP (R08967, EC 2.7.1.157). Catalysed by N-acetylgalactosamine kinase: 112553882.
  Prostaglandin F2alpha <=> Prostaglandin H2. Thioredoxin + Prostaglandin H2 <=> Thioredoxin disulfide + Prostaglandin F2alpha (R09506, EC 1.11.1.20). Catalysed by prostamide/prostaglandin F2alpha synthase: 112557854.
  FADH2 <=> FAD. FAD + NADPH + H+ <=> FADH2 + NADP+ (R09520, EC 1.5.1.30). Catalysed by biliverdin reductase / flavin reductase: 112555334.
  Phosphatidylinositol-3,4,5-trisphosphate <=> 1-Phosphatidyl-1D-myo-inositol 3,4-bisphosphate. Phosphatidylinositol-3,4,5-trisphosphate + H2O <=> 1-Phosphatidyl-1D-myo-inositol 3,4-bisphosphate + Orthophosphate (R09827, EC 3.1.3.36, 3.1.3.86). Catalysed by inositol polyphosphate 5-phosphatase INPP5B/F: 112566710; phosphatidylinositol-3,4,5-trisphosphate 5-phosphatase 2: 112555824; inositol polyphosphate 5-phosphatase INPP5E: 112575502; synaptojanin: 112560387.
  Leukotriene C4 <=> Leukotriene D4. Leukotriene C4 + H2O <=> Leukotriene D4 + L-Glutamate (R09875, EC 3.4.19.14). Catalysed by gamma-glutamyltranspeptidase / glutathione hydrolase / leukotriene-C4 hydrolase: 112558809, 112560989, 112562407, 112562497, 112562498, 112569047.
  1D-chiro-Inositol <=> 1-Keto-D-chiro-inositol. 1D-chiro-Inositol + NAD+ <=> 1-Keto-D-chiro-inositol + NADH + H+ (R09951, EC 1.1.1.369). Catalysed by myo-inositol 2-dehydrogenase / D-chiro-inositol 1-dehydrogenase: 112554776, 112571048.
  2,3-Epoxymenaquinone <=> Menaquinol. 2,3-Epoxymenaquinone + Gla protein + H2O <=> Menaquinol + Gla protein precursor + CO2 + Oxygen (R09991, EC 4.1.1.90). Catalysed by vitamin K-dependent gamma-carboxylase: 112576487.
  2,3-Epoxymenaquinone <=> Menaquinone. 2,3-Epoxymenaquinone + Dithiothreitol <=> Menaquinone + Oxidized dithiothreitol + H2O (R09992, EC 1.17.4.4). Catalysed by vitamin-K-epoxide reductase (warfarin-sensitive): 112561177, 112562931.
  Linamarin <=> Acetone cyanohydrin. Linamarin + H2O <=> Acetone cyanohydrin + beta-D-Glucose (R10040, EC 3.2.1.21). Catalysed by beta-glucosidase: 112565513, 112565724, 112565727, 112565728, 112565729, 112566136, 112566137.
  Very-long-chain (3R)-3-hydroxyacyl-CoA <=> Very-long-chain 3-oxoacyl-CoA. Very-long-chain (3R)-3-hydroxyacyl-CoA + NADP+ <=> Very-long-chain 3-oxoacyl-CoA + NADPH + H+ (R10826, EC 1.1.1.330). Catalysed by 17beta-estradiol 17-dehydrogenase / very-long-chain 3-oxoacyl-CoA reductase: 112558929.
  Very-long-chain (3R)-3-hydroxyacyl-CoA <=> Very-long-chain trans-2,3-dehydroacyl-CoA. Very-long-chain (3R)-3-hydroxyacyl-CoA <=> Very-long-chain trans-2,3-dehydroacyl-CoA + H2O (R10827, EC 4.2.1.134). Catalysed by very-long-chain (3R)-3-hydroxyacyl-CoA dehydratase: 112554354, 112562355.
  1-Phosphatidyl-1D-myo-inositol 3,5-bisphosphate <=> 1-Phosphatidyl-1D-myo-inositol 5-phosphate. 1-Phosphatidyl-1D-myo-inositol 3,5-bisphosphate + H2O <=> 1-Phosphatidyl-1D-myo-inositol 5-phosphate + Orthophosphate (R10928, EC 3.1.3.95). Catalysed by myotubularin-related protein 1/2: 112560577; myotubularin-related protein 3/4: 112561690; myotubularin-related protein 6/7/8: 112559501.
  1-Phosphatidyl-1D-myo-inositol 5-phosphate <=> 1-Phosphatidyl-D-myo-inositol 4,5-bisphosphate. ATP + 1-Phosphatidyl-1D-myo-inositol 5-phosphate <=> ADP + 1-Phosphatidyl-D-myo-inositol 4,5-bisphosphate (R05803, EC 2.7.1.149). Catalysed by 1-phosphatidylinositol-5-phosphate 4-kinase: 112563930.
  (S)-2-Aminobutanoate <=> 2-Oxobutanoate. (S)-2-Aminobutanoate + 2-Oxoglutarate <=> 2-Oxobutanoate + L-Glutamate (R10991, EC 2.6.1.42). Catalysed by branched-chain amino acid aminotransferase: 112558917, 112559241.
  (S)-2-Aminobutanoate <=> 2-Oxobutanoate. L-Alanine + 2-Oxobutanoate <=> Pyruvate + (S)-2-Aminobutanoate (R10992, EC 2.6.1.44). Catalysed by alanine-glyoxylate transaminase / (R)-3-amino-2-methylpropionate-pyruvate transaminase: 112577308.
  (S)-2-Aminobutanoate <=> gamma-L-Glutamyl-L-2-aminobutyrate. ATP + L-Glutamate + (S)-2-Aminobutanoate <=> ADP + Orthophosphate + gamma-L-Glutamyl-L-2-aminobutyrate (R10993, EC 6.3.2.2). Catalysed by glutamate---cysteine ligase catalytic subunit: 112562219; glutamate---cysteine ligase regulatory subunit: 112575214.
  gamma-L-Glutamyl-L-2-aminobutyrate <=> Ophthalmate. ATP + gamma-L-Glutamyl-L-2-aminobutyrate + Glycine <=> ADP + Orthophosphate + Ophthalmate (R10994, EC 6.3.2.3). Catalysed by glutathione synthase: 112576435.
  1-Phosphatidyl-1D-myo-inositol 3,5-bisphosphate <=> 1-Phosphatidyl-1D-myo-inositol 3-phosphate. 1-Phosphatidyl-1D-myo-inositol 3,5-bisphosphate + H2O <=> 1-Phosphatidyl-1D-myo-inositol 3-phosphate + Orthophosphate (R12124, EC 3.1.3.-). Catalysed by phosphatidylinositol 3,5-bisphosphate 5-phosphatase: 112566288.
  Dolichol <=> Dolichyl phosphate. CTP + Dolichol <=> CDP + Dolichyl phosphate (R01018, EC 2.7.1.108). Catalysed by dolichol kinase: 112553698.
  Dolichol <=> Dolichal. Dolichol + NADP+ <=> Dolichal + NADPH + H+ (R13403, EC 1.1.1.441). Catalysed by polyprenol dehydrogenase [NAD(P)H]: 112559658.
  C22972 <=> C22966 + Hexadecanoic acid. C22972 + H2O <=> C22966 + Hexadecanoic acid (R12687, EC 3.-.-.-). Catalysed by GPI inositol-deacylase: 112558761.
  C22966 <=> C22967. C22966 + H2O <=> C22967 + Unsaturated fatty acid (R13395, EC 3.1.1.-). Catalysed by post-GPI attachment to proteins factor 3: 112563837.
  Daidzin <=> Daidzein. Daidzin + H2O <=> Daidzein + beta-D-Glucose (R13051, EC 3.2.1.21). Catalysed by beta-glucosidase: 112565513, 112565724, 112565727, 112565728, 112565729, 112566136, 112566137.
  (GalNAc)1 (GlcN)1 (Man)3 (EtN)2 (P)2 (protein)1 (Ino-P)1 <=> (Gal)1 (GalNAc)1 (GlcN)1 (Man)3 (EtN)2 (P)2 (protein)1 (Ino-P)1. UDP-D-galactose + G13350 <=> UDP + G13351 (R13391, EC 2.4.1.62). Catalysed by ganglioside galactosyltransferase: 112569600.
  Polyprenol <=> ditrans,polycis-Polyprenal. Polyprenol + NAD+ <=> ditrans,polycis-Polyprenal + NADH + H+ (R13402, EC 1.1.1.441). Catalysed by polyprenol dehydrogenase [NAD(P)H]: 112559658.
  Acyl-[acyl-carrier protein] + Malonyl-[acyl-carrier protein] <=> 3-Oxoacyl-[acyl-carrier protein] + CO2 + Acyl-carrier protein (R02768, EC 2.3.1.179). Catalysed by 3-oxoacyl-[acyl-carrier-protein] synthase II: 112561850, 112562809.

## Other genes on the map
  112576944: cytochrome b-c1 complex subunit Rieske, mitochondrial-like [K00411; EC 7.1.1.8]
  CYTB (19909184): cytochrome b [K00412]
  112576683: cytochrome c1, heme protein, mitochondrial-like [K00413]
  112564973: cytochrome b-c1 complex subunit 2, mitochondrial-like isoform X1 [K00415]
  112554208: cytochrome b-c1 complex subunit 6, mitochondrial-like [K00416]
  112562558: cytochrome b-c1 complex subunit 7-like [K00417]
  112559157: cytochrome b-c1 complex subunit 8-like [K00418]
  112575010: acyl-CoA desaturase-like [K00507; EC 1.14.19.1]
  112556648: LOW QUALITY PROTEIN: D-glucuronyl C5-epimerase-like [K01793; EC 5.1.3.17]
  ATP8 (19909180): ATP synthase F0 subunit 8 [K02125]
  ATP6 (19909182): ATP synthase F0 subunit 6 [K02126]
  112566997: ATP synthase subunit b, mitochondrial-like [K02127]
  112557579: ATP synthase lipid-binding protein, mitochondrial-like [K02128]
  112563812: ATP synthase subunit e, mitochondrial-like [K02129]
  112565122: putative ATP synthase subunit f, mitochondrial [K02130]
  112567681: ATP synthase-coupling factor 6, mitochondrial-like [K02131]
  112553741: ATP synthase subunit alpha, mitochondrial-like [K02132]
  112563541: ATP synthase subunit beta, mitochondrial-like [K02133; EC 7.1.2.2]
  112556424: ATP synthase subunit delta, mitochondrial-like [K02134]
  112571876: ATP synthase subunit gamma, mitochondrial-like [K02136]
  112566212: ATP synthase subunit O, mitochondrial-like [K02137]
  112575463: ATP synthase subunit d, mitochondrial-like [K02138]
  112568745: ATP synthase subunit g, mitochondrial-like [K02140]
  112561286: V-type proton ATPase subunit H-like isoform X1 [K02144]
  112567939: V-type proton ATPase catalytic subunit [K02145; EC 7.1.2.2]
  112576648: V-type proton ATPase subunit d 1-like [K02146]
  112565434: V-type proton ATPase subunit [K02147]
  112559074: V-type proton ATPase subunit [K02148]
  112570527: V-type proton ATPase subunit D-like [K02149]
  112565692: V-type proton ATPase subunit E-like [K02150]
  112556272: V-type proton ATPase subunit F-like [K02151]
  112575040: V-type proton ATPase subunit G-like [K02152]
  112564891: V-type proton ATPase subunit e 2-like [K02153]
  112558304: V-type proton ATPase 116 kDa subunit a-like isoform X1 [K02154]
  112558950: V-type proton ATPase 116 kDa subunit a-like isoform X1 [K02154]
  112558506: V-type proton ATPase 16 kDa proteolipid subunit-like [K02155]
  COX1 (19909191): cytochrome c oxidase subunit I [K02256; EC 7.1.1.9]
  112566572: cytochrome c oxidase assembly protein COX11, mitochondrial-like [K02258]
  COX2 (19909179): cytochrome c oxidase subunit II [K02261]
  COX3 (19909188): cytochrome c oxidase subunit III [K02262]
  112553343: cytochrome c oxidase subunit 4 isoform 1, mitochondrial-like [K02263]
  112553713: cytochrome c oxidase subunit 5A, mitochondrial-like [K02264]
  112573319: cytochrome c oxidase subunit 5B, mitochondrial-like [K02265]
  112561181: cytochrome c oxidase subunit 6A2, mitochondrial-like [K02266]
  112561182: cytochrome c oxidase subunit 6A, mitochondrial-like [K02266]
  112553704: cytochrome c oxidase subunit 6C-like [K02268]
  112553705: cytochrome c oxidase subunit 6C-like [K02268]
  112564940: fucose mutarotase-like [K02431; EC 5.1.3.29]
  112558634: glucosamine-6-phosphate isomerase 1-like [K02564; EC 3.5.99.6]
  112557821: bifunctional heparan sulfate N-deacetylase/N-sulfotransferase-like isoform X1 [K02577; EC 3.5.1.-, 2.8.2.8]
  112556842: acetyl-coenzyme [K03372; EC 2.3.1.-]
  112573306: V-type proton ATPase 21 kDa proteolipid subunit-like [K03661]
  112571944: V-type proton ATPase subunit S1-like [K03662]
  112563361: probable NADH dehydrogenase isoform X1 [K03885; EC 1.6.5.9]
  112554137: NADH dehydrogenase [ubiquinone] iron-sulfur protein 4, mitochondrial-like [K03937]
  112564873: NADH dehydrogenase [ubiquinone] iron-sulfur protein 6, mitochondrial-like isoform X1 [K03939]
  112559375: neurofilament medium polypeptide-like isoform X1 [K03944]
  112559016: NADH dehydrogenase [ubiquinone] 1 alpha subcomplex subunit 2-like [K03946]
  112556097: cytochrome c oxidase subunit NDUFA4-like [K03948]
  112571806: NADH dehydrogenase [ubiquinone] 1 alpha subcomplex subunit 5-like [K03949]
  112570394: NADH dehydrogenase [ubiquinone] 1 alpha subcomplex subunit 6-like [K03950]
  112574295: NADH dehydrogenase [ubiquinone] 1 alpha subcomplex subunit 7-like [K03951]
  112556974: NADH dehydrogenase [ubiquinone] 1 alpha subcomplex subunit 8-like [K03952]
  112560844: NADH dehydrogenase [ubiquinone] 1 alpha subcomplex subunit 9, mitochondrial-like [K03953]
  112563919: LOW QUALITY PROTEIN: NADH dehydrogenase [ubiquinone] 1 alpha subcomplex subunit 10, mitochondrial-like [K03954]
  112572482: acyl carrier protein, mitochondrial-like isoform X1 [K03955]
  112566456: NADH dehydrogenase [ubiquinone] 1 beta subcomplex subunit 2, mitochondrial-like [K03958]
  112570954: NADH dehydrogenase [ubiquinone] 1 beta subcomplex subunit 3-like [K03959]
  112572254: uncharacterized protein LOC112572254 [K03960]
  112556375: NADH dehydrogenase [ubiquinone] 1 beta subcomplex subunit 5, mitochondrial-like [K03961]
  112573204: uncharacterized protein LOC112573204 [K03962]
  112573735: NADH dehydrogenase [ubiquinone] 1 beta subcomplex subunit 7-like [K03963]
  112566729: NADH dehydrogenase [ubiquinone] 1 beta subcomplex subunit 8, mitochondrial-like [K03964]
  112576953: NADH dehydrogenase [ubiquinone] 1 beta subcomplex subunit 9-like [K03965]
  112571968: NADH dehydrogenase [ubiquinone] 1 beta subcomplex subunit 10-like [K03966]
  112560338: NADH dehydrogenase [ubiquinone] 1 subunit C2-like [K03968]
  112576810: glycosylphosphatidylinositol anchor attachment 1 protein-like [K05289]
  112574656: GPI-anchor transamidase-like [K05290]
  112565133: GPI transamidase component PIG-S-like [K05291]
  112576774: LOW QUALITY PROTEIN: GPI transamidase component PIG-T-like [K05292]
  112565804: phosphatidylinositol glycan anchor biosynthesis class U protein-like [K05293]
  112561057: mannan polymerase complex subunit mnn9-like [K05529; EC 2.4.1.232]
  112563467: cytochrome c [K08738]
  112558074: carbohydrate sulfotransferase 9-like [K09673; EC 2.8.2.-]
  112557826: fatty acid desaturase 2-like [K10224; EC 1.14.19.44]
  112572322: NADH dehydrogenase [ubiquinone] 1 beta subcomplex subunit 11, mitochondrial-like [K11351]
  112572578: NADH dehydrogenase [ubiquinone] 1 alpha subcomplex subunit 12-like isoform X1 [K11352]
  112553975: NADH dehydrogenase [ubiquinone] 1 alpha subcomplex subunit 13-like [K11353]
  112559040: pyruvate dehydrogenase protein X component, mitochondrial-like [K13997]
  112557030: LOW QUALITY PROTEIN: aromatic-L-amino-acid decarboxylase-like [K22329; EC 4.1.1.25]

## Modules complete in this genome
  Serine biosynthesis, glycerate-3P => serine (M00020)
  GABA (gamma-Aminobutyrate) shunt (M00027)
  C10-C20 isoprenoid biosynthesis, non-plant eukaryotes (M00367)
  Urea cycle (M00029)
  Methionine degradation (M00035)
  Ubiquinone biosynthesis, eukaryotes, 4-hydroxybenzoate + polyprenyl-PP => ubiquinone (M00128)
  Pyrimidine degradation, uracil => beta-alanine, thymine => 3-aminoisobutanoate (M00046)
  De novo purine biosynthesis, PRPP + glutamine => IMP (M00048)
  Adenine ribonucleotide biosynthesis, IMP => ADP,ATP (M00049)
  Guanine ribonucleotide biosynthesis, IMP => GDP,GTP (M00050)
  Pyrimidine ribonucleotide biosynthesis, UMP => UDP/UTP,CDP/CTP (M00052)
  Inositol phosphate metabolism, PI=> PIP2 => Ins(1,4,5)P3 => Ins(1,3,4,5)P4 (M00130)
  Inositol phosphate metabolism, Ins(1,3,4)P3 => phytate (M00132)
  Polyamine biosynthesis, arginine => ornithine => putrescine (M00134)
  Lysine degradation, lysine => saccharopine => acetoacetyl-CoA (M00032)
  Deoxyribonucleotide biosynthesis, ADP/GDP/CDP/UDP => dATP/dGTP/dCTP/dUTP (M00053)
  Methionine salvage pathway (M00034)
  Leucine degradation, leucine => acetoacetate + acetyl-CoA (M00036)
  beta-Oxidation, acyl-CoA synthesis (M00086)
  GABA biosynthesis, eukaryotes, putrescine => GABA (M00135)
  C1-unit interconversion, eukaryotes (M00141)
  NADH:ubiquinone oxidoreductase, mitochondria (M00142)
  N-glycan precursor biosynthesis (M00055)
  Glycosaminoglycan biosynthesis, linkage tetrasaccharide (M00057)
  Glycosaminoglycan biosynthesis, chondroitin sulfate backbone (M00058)
  Glycosaminoglycan biosynthesis, heparan sulfate backbone (M00059)
  Cysteine biosynthesis, homocysteine + serine => cysteine (M00338)
  Tryptophan metabolism, tryptophan => kynurenine => 2-aminomuconate (M00038)
  Tyrosine degradation, tyrosine => homogentisate (M00044)
  Histidine degradation, histidine => N-formiminoglutamate => glutamate (M00045)
  Succinate dehydrogenase (ubiquinone) (M00148)
  Citrate cycle, first carbon oxidation, oxaloacetate => 2-oxoglutarate (M00010)
  Citrate cycle, second carbon oxidation, 2-oxoglutarate => oxaloacetate (M00011)
  Glycolysis, core module involving three-carbon compounds (M00002)
  Gluconeogenesis, oxaloacetate => fructose-6P (M00003)
  Pentose phosphate pathway (Pentose phosphate cycle) (M00004)
  PRPP biosynthesis, ribose-5P => PRPP (M00005)
  Pentose phosphate pathway, oxidative phase, glucose-6P => ribulose-5P (M00006)
  Glycolysis (Embden-Meyerhof pathway), glucose => pyruvate (M00001)
  Glutathione biosynthesis, glutamate => glutathione (M00118)
  Fatty acid elongation in endoplasmic reticulum (M00415)
  Pentose phosphate pathway, non-oxidative phase, fructose-6P => ribose-5P (M00007)
  Citrate cycle (TCA cycle, Krebs cycle) (M00009)
  Proline biosynthesis, glutamate => proline (M00015)
  Coenzyme A biosynthesis, pantothenate => CoA (M00120)
  C5 isoprenoid biosynthesis, mevalonate pathway (M00095)
  Acylglycerol degradation (M00098)
  Sphingosine biosynthesis (M00099)
  Sphingosine degradation (M00100)
  Propanoyl-CoA metabolism, propanoyl-CoA => succinyl-CoA (M00741)
  Cytochrome bc1 complex respiratory unit (M00151)
  UDP-Glc biosynthesis, Glc => UDP-Glc (M00549)
  Betaine biosynthesis, choline => betaine (M00555)
  Glycine cleavage system (M00621)
  Galactose degradation, Leloir pathway, galactose => alpha-D-glucose-1P (M00632)
  UDP-Gal biosynthesis, Gal => UDP-Gal (M00554)
  N-glycan precursor trimming (M00073)
  Chondroitin sulfate degradation (M00077)
  V-type ATPase, eukaryotes (M00160)
  Keratan sulfate degradation (M00079)
  Fatty acid biosynthesis, initiation (M00082)
  Fatty acid biosynthesis, elongation (M00083)
  Pyruvate oxidation, pyruvate => acetyl-CoA (M00307)
  Fatty acid elongation in mitochondria (M00085)
  beta-Oxidation (M00087)
  Triacylglycerol biosynthesis (M00089)
  Phosphatidylcholine (PC) biosynthesis, choline => PC (M00090)
  Phosphatidylethanolamine (PE) biosynthesis, ethanolamine => PE (M00092)
  Ceramide biosynthesis (M00094)
  beta-Oxidation, peroxisome, VLCFA (M00861)
  Heme biosynthesis, animals and fungi, glycine => heme (M00868)
  Tetrahydrobiopterin biosynthesis, GTP => BH4 (M00842)
  Arginine biosynthesis, ornithine => arginine (M00844)
  Glycogen degradation, glycogen => glucose-6P (M00855)
  Glycogen biosynthesis, glucose-1P => glycogen/starch (M00854)
  Lipoic acid biosynthesis, eukaryotes, octanoyl-ACP => dihydrolipoyl-H (M00882)
  Lipoic acid biosynthesis, animals and bacteria, octanoyl-ACP => dihydrolipoyl-H => dihydrolipoyl-E2 (M00883)
  Molybdenum cofactor biosynthesis, GTP => molybdenum cofactor (M00880)
  UDP-GlcNAc biosynthesis, eukaryotes, Fru-6P => UDP-GlcNAc (M00892)
  O-glycan biosynthesis, mannose type (core M3) (M00872)
  Proline degradation, proline => glutamate (M00970)
  Proline metabolism (M00972)
  Guanine ribonucleotide degradation, GMP => Urate (M00959)
  Adenine ribonucleotide degradation, AMP => Urate (M00958)
  NAD biosynthesis, tryptophan => quinolinate => NAD (M00912)
  Pyridoxal phosphate biosynthesis, R5P + glyceraldehyde-3P + glutamine => pyridoxal-P (M00916)
  GDP-L-Fuc biosynthesis, GDP-Man => GDP-L-Fuc (M01016)
  GPI-anchor remodeling (M00983)
  UDP-GlcNAc biosynthesis, GlcNAc => UDP-GlcNAc (M01003)
  GDP-Man biosynthesis, Man => GDP-Man (M01015)
  GDP-L-Fuc biosynthesis, L-Fuc => GDP-L-Fuc (M01001)
  GDP-Man biosynthesis, Fru-6P => GDP-Man (M01000)

## Related pathways
  Glycolysis / Gluconeogenesis; Citrate cycle (TCA cycle); Pentose phosphate pathway; Pentose and glucuronate interconversions; Fructose and mannose metabolism; Galactose metabolism; Ascorbate and aldarate metabolism; Fatty acid biosynthesis; Fatty acid elongation; Fatty acid degradation; Steroid biosynthesis; Ubiquinone and other terpenoid-quinone biosynthesis; Oxidative phosphorylation; Arginine biosynthesis; Purine metabolism; Caffeine metabolism; Pyrimidine metabolism; Alanine, aspartate and glutamate metabolism; Glycine, serine and threonine metabolism; Cysteine and methionine metabolism; Valine, leucine and isoleucine degradation; Valine, leucine and isoleucine biosynthesis; Lysine biosynthesis; Lysine degradation; Arginine and proline metabolism; Histidine metabolism; Tyrosine metabolism; Phenylalanine metabolism; Tryptophan metabolism; Phenylalanine, tyrosine and tryptophan biosynthesis; beta-Alanine metabolism; Taurine and hypotaurine metabolism; Phosphonate and phosphinate metabolism; Selenocompound metabolism; D-Amino acid metabolism; Glutathione metabolism; Starch and sucrose metabolism; N-Glycan biosynthesis; Other glycan degradation; Mucin type O-glycan biosynthesis; Various types of N-glycan biosynthesis; Other types of O-glycan biosynthesis; Mannose type O-glycan biosynthesis; Amino sugar and nucleotide sugar metabolism; Glycosaminoglycan degradation; Glycosaminoglycan biosynthesis - chondroitin sulfate / dermatan sulfate; Glycosaminoglycan biosynthesis - keratan sulfate; Glycosaminoglycan biosynthesis - heparan sulfate / heparin; Glycerolipid metabolism; Inositol phosphate metabolism; Glycosylphosphatidylinositol (GPI)-anchor biosynthesis; Glycerophospholipid metabolism; Ether lipid metabolism; Arachidonic acid metabolism; alpha-Linolenic acid metabolism; Sphingolipid metabolism; Glycosphingolipid biosynthesis - lacto and neolacto series; Glycosphingolipid biosynthesis - globo and isoglobo series; Glycosphingolipid biosynthesis - ganglio series; Pyruvate metabolism; Glyoxylate and dicarboxylate metabolism; Propanoate metabolism; Butanoate metabolism; One carbon pool by folate; Thiamine metabolism; Riboflavin metabolism; Vitamin B6 metabolism; Nicotinate and nicotinamide metabolism; Pantothenate and CoA biosynthesis; Biotin metabolism; Lipoic acid metabolism; Folate biosynthesis; Retinol metabolism; Porphyrin metabolism; Terpenoid backbone biosynthesis; Nitrogen metabolism; Sulfur metabolism; Metabolism of xenobiotics by cytochrome P450; Drug metabolism - cytochrome P450; Drug metabolism - other enzymes; Biosynthesis of unsaturated fatty acids
